# Cardiolipin Biosynthesis CL(i-12:0/i-22:0/a-21:0/i-16:0) (SMP0054376, PW055284)

Organism: Homo sapiens
Category: Disease

## Steps
1. NADH + Dihydroxyacetone phosphate + Hydrogen Ion => NAD + Glycerol 3-phosphate; catalysed by Glycerol-3-phosphate dehydrogenase [NAD(+)], cytoplasmic (GPD1)
2. Isododecanoyl-CoA + Glycerol 3-phosphate => Coenzyme A + LPA(i-12:0/0:0); catalysed by Glycerol-3-phosphate acyltransferase 1, mitochondrial (GPAM)
3. LPA(i-12:0/0:0) + Isodocosanoyl-CoA => Coenzyme A + PA(i-12:0/i-22:0); catalysed by 1-acyl-sn-glycerol-3-phosphate acyltransferase epsilon (AGPAT5)
4. PA(i-12:0/i-22:0) + Cytidine triphosphate => CDP-DG(i-12:0/i-22:0) + Pyrophosphate; catalysed by Phosphatidate cytidylyltransferase 2 (CDS2); EC 2.7.7.41
5. CDP-DG(i-12:0/i-22:0) + Glycerol 3-phosphate => Cytidine monophosphate + PGP(i-12:0/i-22:0); catalysed by CDP-diacylglycerol--glycerol-3-phosphate 3-phosphatidyltransferase, mitochondrial (PGS1); EC 2.7.8.5
6. Water + PGP(i-12:0/i-22:0) => PG(i-12:0/i-22:0) + Phosphate; catalysed by Phosphatidylglycerophosphatase and protein-tyrosine phosphatase 1 (PTPMT1)
7. PG(i-12:0/i-22:0) + CDP-DG(a-21:0/i-16:0) => Cytidine monophosphate + CL(i-12:0/i-22:0/a-21:0/i-16:0); catalysed by Cardiolipin synthase (CRLS1)

## Linked pathways
Glycolysis via Dihydroxyacetone phosphate

## Proteins
Phosphatidate cytidylyltransferase 2 (CDS2, O95674); Cardiolipin synthase (CRLS1, Q9UJA2); CDP-diacylglycerol--glycerol-3-phosphate 3-phosphatidyltransferase, mitochondrial (PGS1, Q32NB8); Glycerol-3-phosphate acyltransferase 1, mitochondrial (GPAM, Q9HCL2); Glycerol-3-phosphate dehydrogenase [NAD(+)], cytoplasmic (GPD1, P21695); Phosphatidylglycerophosphatase and protein-tyrosine phosphatase 1 (PTPMT1, Q8WUK0); 1-acyl-sn-glycerol-3-phosphate acyltransferase epsilon (AGPAT5, Q9NUQ2)

## Metabolites
CDP-DG(a-21:0/i-16:0); CDP-DG(i-12:0/i-22:0); CL(i-12:0/i-22:0/a-21:0/i-16:0); Coenzyme A; Cytidine monophosphate; Cytidine triphosphate; Dihydroxyacetone phosphate; Glycerol 3-phosphate; Hydrogen Ion; Isodocosanoyl-CoA; Isododecanoyl-CoA; LPA(i-12:0/0:0); NAD; NADH; PA(i-12:0/i-22:0); PG(i-12:0/i-22:0); PGP(i-12:0/i-22:0); Phosphate; Pyrophosphate; Water

## Description
Cardiolipin (CL) is an important component of the inner mitochondrial membrane where it constitutes about 20% of the total lipid composition. It is essential for the optimal function of numerous enzymes that are involved in mitochondrial energy metabolism. (Wikipedia) Cardiolipin biosynthesis occurs mainly in the mitochondria, but there also exists an alternative synthesis route for CDP-diacylglycerol that takes place in the endoplasmic reticulum. This second route may supplement this pathway. All membrane-localized enzymes are coloured dark green in the image. First, dihydroxyacetone phosphate (or glycerone phosphate) from glycolysis is used by the cytosolic enzyme glycerol-3-phosphate dehydrogenase [NAD(+)] to synthesize sn-glycerol 3-phosphate. Second, the mitochondrial outer membrane enzyme glycerol-3-phosphate acyltransferase esterifies an acyl-group to the sn-1 position of sn-glycerol 3-phosphate to form 1-acyl-sn-glycerol 3-phosphate (lysophosphatidic acid or LPA). Third, the enzyme 1-acyl-sn-glycerol-3-phosphate acyltransferase converts LPA into phosphatidic acid (PA or 1,2-diacyl-sn-glycerol 3-phosphate) by esterifying an acyl-group to the sn-2 position of the glycerol backbone. PA is then transferred to the inner mitochondrial membrane to continue cardiolipin synthesis. Fourth, magnesium-dependent phosphatidate cytidylyltransferase catalyzes the conversion of PA into CDP-diacylglycerol. Fifth, CDP-diacylglycerol--glycerol-3-phosphate 3-phosphatidyltransferase synthesizes phosphatidylglycerophosphate (PGP). Sixth, phosphatidylglycerophosphatase and protein-tyrosine phosphatase dephosphorylates PGP to form phosphatidylglycerol (PG). Last, cardiolipin synthase catalyzes the synthesis of cardiolipin by transferring a phosphatidyl group from a second CDP-diacylglycerol to PG. It requires a divalent metal cation cofactor. Newly synthesized cardiolipins undergo remodeling, a process carried out by the enzyme tafazzin. A mutated tafazzin gene disrupts this post-synthetic remodeling and causes Barth syndrome (BTHS), an X-linked human disease (PMID: 16973164). BTHS patients seem to lack acyl specificity and consequently, many potential cardiolipin species can exist (PMID: 16226238).

## References
PMID 16678169, PMID 21173190, PMID 22409430, PMID 18238778, PMID 16460752, PMID 24549054, PMID 7772607, PMID 14702039, PMID 17974005